45979.5 (emmamglass/ProbioticsAndWomensHealth): Biosynthesis of 12-, 14- and 16-membered macrolides
Organism: Nocardia pseudobrasiliensis
13 reactions and 10 genes.
The model file names no subsystems; reactions are grouped by the subsystem or pathway that their identifiers have in BiGG, VMH, KEGG or MetaCyc, so a group may be only a fragment of its pathway.
The model names genes by KEGG entries, such as aey:CDG81_13170. These are probably homologs, not this organism's own genes.

1. S-Adenosyl-L-methionine:demethylmacrocin 2'''-O-methyltransferase (rxn02052_c), EC 2.1.1.102
   Demethylmacrocin + S-Adenosyl-L-methionine <=> Macrocin + S-Adenosyl-homocysteine + H+  (cytosol)
   Genes: ag:AAD12164

2. R06449 (rxn15616_c)
   5-O-beta-D-Mycaminosyltylactone + 3 NADPH + 3 O2 + 3 H+ => 5-O-beta-D-Mycaminosyltylonolide + 4 H2O + 3 NADP  (cytosol)
   Genes: ag:AAA21341

3. rxn04312 (rxn04312_c), EC 2.4.1.317
   dTDP-6-deoxy-D-allose + 5-O-beta-D-Mycaminosyltylonolide <=> Demethyllactenocin + dTDP  (cytosol)
   Genes: ag:CAA06512

4. rxn04318 (rxn04318_c), EC 2.4.1.-
   dTDP-D-desosamine + L-Oleandrosyl-oleandolide <=> Romicil + dTDP  (cytosol)
   Genes: ag:CAA05641

5. Propanoyl-Coa:(2S)-Methylmalonyl-Coa Malonyltransferase (Cyclizing) (rxn14196_c), EC 2.3.1.94
   6 Methylmalonyl-CoA + 6 NADPH + 12 H+ + Propionyl-CoA => 6-Deoxyerythronolide B + H2O + 6 NADP + 7 CoA + 6 CO2  (cytosol)
   Genes: aey:CDG81_13170 or ag:AAG13917

6. 8,8a-deoxyoleandolide monooxygenase (rxn23243_c), EC 1.14.13.-
   8,8a-Deoxyoleandolide + NADPH + O2 <=> Oleandolide + H2O + NADP + H+  (cytosol)
   Genes: ag:AAA92553

7. rxn04323 (rxn04323_c), EC 1.14.13.185
   YC-17 + NADPH + O2 + H+ => Neomethymycin + H2O + NADP  (cytosol)
   Genes: ag:AAC68886

8. rxn04324 (rxn04324_c)
   NADPH + O2 + H+ + YC-17 => Methymycin + H2O + NADP  (cytosol)
   Genes: ag:AAC68886

9. rxn04325 (rxn04325_c)
   Narbomycin + NADPH + O2 + H+ => Pikromycin + H2O + NADP  (cytosol)
   Genes: ag:AAC68886

10. R06483 (rxn15629_c)
   9 NADPH + 21 H+ + 7 Malonyl-CoA + Isobutyryl-CoA + 5 L-methylmalonyl-CoA <=> 6,8a-Seco-6,8a-deoxy-5-oxoavermectin ''1b'' aglycone + 6 H2O + 9 NADP + 13 CoA + 12 CO2  (cytosol)
   Genes: sma:SAVERM_943 or sma:SAVERM_942

11. R06482 (rxn15627_c)
   9 NADPH + 21 H+ + 7 Malonyl-CoA + Isobutyryl-CoA + 5 L-methylmalonyl-CoA <=> 6,8a-Seco-6,8a-deoxy-5-oxoavermectin ''2b'' aglycone + 5 H2O + 9 NADP + 13 CoA + 12 CO2  (cytosol)
   Genes: sma:SAVERM_943 or sma:SAVERM_942

12. R06480 (rxn15623_c)
   2-Methylbutyryl-CoA + 9 NADPH + 21 H+ + 7 Malonyl-CoA + 5 L-methylmalonyl-CoA <=> 6,8a-Seco-6,8a-deoxy-5-oxoavermectin ''2a'' aglycone + 5 H2O + 9 NADP + 13 CoA + 12 CO2  (cytosol)
   Genes: sma:SAVERM_943 or sma:SAVERM_942

13. R06481 (rxn15625_c)
   9 NADPH + 21 H+ + 7 Malonyl-CoA + 2-Methylbutyryl-CoA + 5 L-methylmalonyl-CoA <=> 6,8a-Seco-6,8a-deoxy-5-oxoavermectin ''1a'' aglycone + 6 H2O + 9 NADP + 13 CoA + 12 CO2  (cytosol)
   Genes: sma:SAVERM_943 or sma:SAVERM_942